One subsystem of Lactobacillus fermentum strain MTCC 25067 (Tjmoutinho/Lactobacillus), a genome-scale metabolic model of Limosilactobacillus fermentum: 3 reactions and 7 genes.
The model file names no subsystems; reactions are grouped by the subsystem or pathway that their identifiers have in BiGG, VMH, KEGG or MetaCyc, so a group may be only a fragment of its pathway.

1. (S)-3-Hydroxybutanoyl-CoA:NAD+ oxidoreductase, EC 1.1.1.211, 1.1.1.35
   NAD + (S)-3-Hydroxybutyryl-CoA <-> NADH + H+ + Acetoacetyl-CoA  (cytosol)
   Genes: 1613_._155_._peg_._1067 or 1613_._155_._peg_._1067

2. Acetyl-CoA:acetyl-CoA C-acetyltransferase, EC 2.3.1.9
   2 Acetyl-CoA <-> CoA + Acetoacetyl-CoA  (cytosol)
   Genes: 1613_._155_._peg_._1057 or 1613_._155_._peg_._1057

3. primary_alcohol:NAD+ oxidoreductase, EC 1.1.1.1, 1.1.1.71
   NAD + 1-Alcohol <-> NADH + H+ + RCHO  (cytosol)
   Genes: 1613_._155_._peg_._1696 or 1613_._155_._peg_._1756 or 1613_._155_._peg_._197 or 1613_._155_._peg_._314 or 1613_._155_._peg_._850

Genes: 1613_._155_._peg_._1067, 1613_._155_._peg_._1057, 1613_._155_._peg_._1696, 1613_._155_._peg_._1756, 1613_._155_._peg_._197, 1613_._155_._peg_._314, 1613_._155_._peg_._850

Subsystem: Fatty Acid Degradation